# Integrated stress response (ISR) signaling pathway - Serratia sp. FS14
KEGG pathway serf04156
Organism: Serratia sp. FS14 (Prokaryotes > Bacteria > Enterobacteria > Serratia)
Projected from a reference pathway through KEGG orthologs, so not all of it need apply to this organism.
Class: Cellular Processes > Cell growth and death

Genes
L085_23165: heat shock protein 90 [K04079]
L085_t24200: tRNA-Met [K14230]
L085_t24258: tRNA-Met [K14230]
L085_t24264: tRNA-Met [K14230]
L085_t24266: tRNA-Met [K14230]
L085_t24268: tRNA-Met [K14230]
L085_t24340: tRNA-Met [K14230]
L085_t24348: tRNA-Met [K14230]
dnaK (L085_00840): molecular chaperone DnaK [K04043]
L085_02345: chaperonin GroEL [K04077; EC 5.6.1.7]
L085_14225: cation transport regulator [K07232; EC 4.3.2.7]
